A KEGG organism pathway
Organism: Candidatus Paraimprobicoccus trichonymphae (Prokaryotes > Bacteria > Clostridia > Paraimprobicoccus)
Derived from the reference map by orthology, which does not show that the pathway is active here.

Reactions
Acetoacetyl-[acp] => (3R)-3-Hydroxybutanoyl-[acyl-carrier protein]. (3R)-3-Hydroxybutanoyl-[acyl-carrier protein] + NADP+ <=> Acetoacetyl-[acp] + NADPH + H+ (R04533, EC 1.1.1.100). Catalysed by 3-oxoacyl-[acyl-carrier protein] reductase: RsTaC01_0854.
3-Oxohexanoyl-[acp] => (3R)-3-Hydroxyhexanoyl-[acyl-carrier protein]. (3R)-3-Hydroxyhexanoyl-[acyl-carrier protein] + NADP+ <=> 3-Oxohexanoyl-[acp] + NADPH + H+ (R04953, EC 1.1.1.100). Catalysed by 3-oxoacyl-[acyl-carrier protein] reductase: RsTaC01_0854.
3-Oxooctanoyl-[acp] => (3R)-3-Hydroxyoctanoyl-[acyl-carrier protein]. (3R)-3-Hydroxyoctanoyl-[acyl-carrier protein] + NADP+ <=> 3-Oxooctanoyl-[acp] + NADPH + H+ (R04536, EC 1.1.1.100). Catalysed by 3-oxoacyl-[acyl-carrier protein] reductase: RsTaC01_0854.
3-Oxodecanoyl-[acp] => (3R)-3-Hydroxydecanoyl-[acyl-carrier protein]. (3R)-3-Hydroxydecanoyl-[acyl-carrier protein] + NADP+ <=> 3-Oxodecanoyl-[acp] + NADPH (R04534, EC 1.1.1.100). Catalysed by 3-oxoacyl-[acyl-carrier protein] reductase: RsTaC01_0854.
3-Oxododecanoyl-[acp] => (3R)-3-Hydroxydodecanoyl-[acyl-carrier protein]. (3R)-3-Hydroxydodecanoyl-[acyl-carrier protein] + NADP+ <=> 3-Oxododecanoyl-[acp] + NADPH + H+ (R04964, EC 1.1.1.100). Catalysed by 3-oxoacyl-[acyl-carrier protein] reductase: RsTaC01_0854.
3-Oxotetradecanoyl-[acp] => (3R)-3-Hydroxytetradecanoyl-[acyl-carrier protein]. (3R)-3-Hydroxytetradecanoyl-[acyl-carrier protein] + NADP+ <=> 3-Oxotetradecanoyl-[acp] + NADPH + H+ (R04566, EC 1.1.1.100). Catalysed by 3-oxoacyl-[acyl-carrier protein] reductase: RsTaC01_0854.
3-Oxohexadecanoyl-[acp] => (3R)-3-Hydroxypalmitoyl-[acyl-carrier protein]. (3R)-3-Hydroxypalmitoyl-[acyl-carrier protein] + NADP+ <=> 3-Oxohexadecanoyl-[acp] + NADPH + H+ (R04543, EC 1.1.1.100). Catalysed by 3-oxoacyl-[acyl-carrier protein] reductase: RsTaC01_0854.
3-Oxostearoyl-[acp] => (3R)-3-Hydroxyoctadecanoyl-[acyl-carrier protein]. 3-Oxostearoyl-[acp] + NADPH + H+ <=> (3R)-3-Hydroxyoctadecanoyl-[acyl-carrier protein] + NADP+ (R07763, EC 1.1.1.100). Catalysed by 3-oxoacyl-[acyl-carrier protein] reductase: RsTaC01_0854.

This pathway is Fatty acid metabolism - Candidatus Paraimprobicoccus trichonymphae.
KEGG pathway ptrh01212
Class: Pathway map
